Pathway: Metabolic pathways - Polaribacter haliotis (part 1 of 7)
KEGG pathway phal01100
Organism: Polaribacter haliotis (Prokaryotes > Bacteria > Bacteroidota > Polaribacter)
The steps and any description are KEGG's general ones. This genome's genes are matched to them by orthology.
Class: Pathway map

Fatty acid biosynthesis, elongation (module M00083, complete in this genome):
1) Acetyl-[acyl-carrier protein] + Malonyl-[acyl-carrier protein] <=> Acetoacetyl-[acp]. Acetyl-[acyl-carrier protein] + Malonyl-[acyl-carrier protein] <=> Acetoacetyl-[acp] + CO2 + Acyl-carrier protein (R04355, EC 2.3.1.179, 2.3.1.41). Catalysed by 3-oxoacyl-[acyl-carrier-protein] synthase I: H9I45_10390; 3-oxoacyl-[acyl-carrier-protein] synthase II: fabF (H9I45_11100).
2) Acetoacetyl-[acp] <=> (3R)-3-Hydroxybutanoyl-[acyl-carrier protein]. (3R)-3-Hydroxybutanoyl-[acyl-carrier protein] + NADP+ <=> Acetoacetyl-[acp] + NADPH + H+ (R04533, EC 1.1.1.100). Catalysed by 3-oxoacyl-[acyl-carrier protein] reductase: H9I45_00465, fabG (H9I45_03105), H9I45_06115, H9I45_07170.
3) (3R)-3-Hydroxybutanoyl-[acyl-carrier protein] <=> But-2-enoyl-[acyl-carrier protein]. (3R)-3-Hydroxybutanoyl-[acyl-carrier protein] <=> But-2-enoyl-[acyl-carrier protein] + H2O (R04428, EC 4.2.1.59). Catalysed by 3-hydroxyacyl-[acyl-carrier-protein] dehydratase: H9I45_10395; UDP-3-O-[3-hydroxymyristoyl] N-acetylglucosamine deacetylase / 3-hydroxyacyl-[acyl-carrier-protein] dehydratase: H9I45_03130.
4) But-2-enoyl-[acyl-carrier protein] <=> Butyryl-[acp]. Butyryl-[acp] + NAD+ <=> But-2-enoyl-[acyl-carrier protein] + NADH + H+ (R04429, EC 1.3.1.9). Catalysed by enoyl-[acyl-carrier protein] reductase I: H9I45_16215; enoyl-[acyl-carrier protein] reductase / trans-2-enoyl-CoA reductase (NAD+): H9I45_16085; enoyl-[acyl-carrier protein] reductase II: H9I45_01670. Alternatively: Butyryl-[acp] + NADP+ <=> But-2-enoyl-[acyl-carrier protein] + NADPH + H+ (R04430, EC 1.3.1.10). Catalysed by enoyl-[acyl-carrier protein] reductase I: H9I45_16215.
5) Butyryl-[acp] + Malonyl-[acyl-carrier protein] <=> 3-Oxohexanoyl-[acp]. Butyryl-[acp] + Malonyl-[acyl-carrier protein] <=> 3-Oxohexanoyl-[acp] + CO2 + Acyl-carrier protein (R04952, EC 2.3.1.179, 2.3.1.41). Catalysed by 3-oxoacyl-[acyl-carrier-protein] synthase I: H9I45_10390; 3-oxoacyl-[acyl-carrier-protein] synthase II: fabF.
6) 3-Oxohexanoyl-[acp] <=> (3R)-3-Hydroxyhexanoyl-[acyl-carrier protein]. (3R)-3-Hydroxyhexanoyl-[acyl-carrier protein] + NADP+ <=> 3-Oxohexanoyl-[acp] + NADPH + H+ (R04953, EC 1.1.1.100). Catalysed by 3-oxoacyl-[acyl-carrier protein] reductase: H9I45_00465, fabG, H9I45_06115, H9I45_07170.
7) (3R)-3-Hydroxyhexanoyl-[acyl-carrier protein] <=> trans-Hex-2-enoyl-[acp]. (3R)-3-Hydroxyhexanoyl-[acyl-carrier protein] <=> trans-Hex-2-enoyl-[acp] + H2O (R04954, EC 4.2.1.59). Catalysed by 3-hydroxyacyl-[acyl-carrier-protein] dehydratase: H9I45_10395; UDP-3-O-[3-hydroxymyristoyl] N-acetylglucosamine deacetylase / 3-hydroxyacyl-[acyl-carrier-protein] dehydratase: H9I45_03130.
8) trans-Hex-2-enoyl-[acp] <=> Hexanoyl-[acp]. Hexanoyl-[acp] + NAD+ <=> trans-Hex-2-enoyl-[acp] + NADH + H+ (R04955, EC 1.3.1.9). Catalysed by enoyl-[acyl-carrier protein] reductase I: H9I45_16215; enoyl-[acyl-carrier protein] reductase / trans-2-enoyl-CoA reductase (NAD+): H9I45_16085; enoyl-[acyl-carrier protein] reductase II: H9I45_01670. Alternatively: Hexanoyl-[acp] + NADP+ <=> trans-Hex-2-enoyl-[acp] + NADPH + H+ (R04956, EC 1.3.1.10). Catalysed by enoyl-[acyl-carrier protein] reductase I: H9I45_16215.
9) Hexanoyl-[acp] + Malonyl-[acyl-carrier protein] <=> 3-Oxooctanoyl-[acp]. Hexanoyl-[acp] + Malonyl-[acyl-carrier protein] <=> 3-Oxooctanoyl-[acp] + CO2 + Acyl-carrier protein (R04957, EC 2.3.1.179, 2.3.1.41). Catalysed by 3-oxoacyl-[acyl-carrier-protein] synthase I: H9I45_10390; 3-oxoacyl-[acyl-carrier-protein] synthase II: fabF.
10) 3-Oxooctanoyl-[acp] <=> (3R)-3-Hydroxyoctanoyl-[acyl-carrier protein]. (3R)-3-Hydroxyoctanoyl-[acyl-carrier protein] + NADP+ <=> 3-Oxooctanoyl-[acp] + NADPH + H+ (R04536, EC 1.1.1.100). Catalysed by 3-oxoacyl-[acyl-carrier protein] reductase: H9I45_00465, fabG, H9I45_06115, H9I45_07170.
11) (3R)-3-Hydroxyoctanoyl-[acyl-carrier protein] <=> trans-Oct-2-enoyl-[acp]. (3R)-3-Hydroxyoctanoyl-[acyl-carrier protein] <=> trans-Oct-2-enoyl-[acp] + H2O (R04537, EC 4.2.1.59). Catalysed by 3-hydroxyacyl-[acyl-carrier-protein] dehydratase: H9I45_10395; UDP-3-O-[3-hydroxymyristoyl] N-acetylglucosamine deacetylase / 3-hydroxyacyl-[acyl-carrier-protein] dehydratase: H9I45_03130.
12) trans-Oct-2-enoyl-[acp] <=> Octanoyl-[acp]. Octanoyl-[acp] + NAD+ <=> trans-Oct-2-enoyl-[acp] + NADH + H+ (R04958, EC 1.3.1.9). Catalysed by enoyl-[acyl-carrier protein] reductase I: H9I45_16215; enoyl-[acyl-carrier protein] reductase / trans-2-enoyl-CoA reductase (NAD+): H9I45_16085; enoyl-[acyl-carrier protein] reductase II: H9I45_01670. Alternatively: Octanoyl-[acp] + NADP+ <=> trans-Oct-2-enoyl-[acp] + NADPH + H+ (R04959, EC 1.3.1.10). Catalysed by enoyl-[acyl-carrier protein] reductase I: H9I45_16215.
13) Octanoyl-[acp] + Malonyl-[acyl-carrier protein] <=> 3-Oxodecanoyl-[acp]. Octanoyl-[acp] + Malonyl-[acyl-carrier protein] <=> 3-Oxodecanoyl-[acp] + CO2 + Acyl-carrier protein (R04960, EC 2.3.1.179, 2.3.1.41). Catalysed by 3-oxoacyl-[acyl-carrier-protein] synthase I: H9I45_10390; 3-oxoacyl-[acyl-carrier-protein] synthase II: fabF.
14) 3-Oxodecanoyl-[acp] <=> (3R)-3-Hydroxydecanoyl-[acyl-carrier protein]. (3R)-3-Hydroxydecanoyl-[acyl-carrier protein] + NADP+ <=> 3-Oxodecanoyl-[acp] + NADPH (R04534, EC 1.1.1.100). Catalysed by 3-oxoacyl-[acyl-carrier protein] reductase: H9I45_00465, fabG, H9I45_06115, H9I45_07170.
15) (3R)-3-Hydroxydecanoyl-[acyl-carrier protein] <=> trans-Dec-2-enoyl-[acp]. (3R)-3-Hydroxydecanoyl-[acyl-carrier protein] <=> trans-Dec-2-enoyl-[acp] + H2O (R04535, EC 4.2.1.59). Catalysed by 3-hydroxyacyl-[acyl-carrier-protein] dehydratase: H9I45_10395; UDP-3-O-[3-hydroxymyristoyl] N-acetylglucosamine deacetylase / 3-hydroxyacyl-[acyl-carrier-protein] dehydratase: H9I45_03130.
16) trans-Dec-2-enoyl-[acp] <=> Decanoyl-[acp]. Decanoyl-[acp] + NAD+ <=> trans-Dec-2-enoyl-[acp] + NADH + H+ (R04961, EC 1.3.1.9). Catalysed by enoyl-[acyl-carrier protein] reductase I: H9I45_16215; enoyl-[acyl-carrier protein] reductase / trans-2-enoyl-CoA reductase (NAD+): H9I45_16085; enoyl-[acyl-carrier protein] reductase II: H9I45_01670. Alternatively: Decanoyl-[acp] + NADP+ <=> trans-Dec-2-enoyl-[acp] + NADPH + H+ (R04962, EC 1.3.1.10). Catalysed by enoyl-[acyl-carrier protein] reductase I: H9I45_16215.
17) Decanoyl-[acp] + Malonyl-[acyl-carrier protein] <=> 3-Oxododecanoyl-[acp]. Decanoyl-[acp] + Malonyl-[acyl-carrier protein] <=> 3-Oxododecanoyl-[acp] + CO2 + Acyl-carrier protein (R04963, EC 2.3.1.179, 2.3.1.41). Catalysed by 3-oxoacyl-[acyl-carrier-protein] synthase I: H9I45_10390; 3-oxoacyl-[acyl-carrier-protein] synthase II: fabF.
18) 3-Oxododecanoyl-[acp] <=> (3R)-3-Hydroxydodecanoyl-[acyl-carrier protein]. (3R)-3-Hydroxydodecanoyl-[acyl-carrier protein] + NADP+ <=> 3-Oxododecanoyl-[acp] + NADPH + H+ (R04964, EC 1.1.1.100). Catalysed by 3-oxoacyl-[acyl-carrier protein] reductase: H9I45_00465, fabG, H9I45_06115, H9I45_07170.
19) (3R)-3-Hydroxydodecanoyl-[acyl-carrier protein] <=> trans-Dodec-2-enoyl-[acp]. (3R)-3-Hydroxydodecanoyl-[acyl-carrier protein] <=> trans-Dodec-2-enoyl-[acp] + H2O (R04965, EC 4.2.1.59). Catalysed by 3-hydroxyacyl-[acyl-carrier-protein] dehydratase: H9I45_10395; UDP-3-O-[3-hydroxymyristoyl] N-acetylglucosamine deacetylase / 3-hydroxyacyl-[acyl-carrier-protein] dehydratase: H9I45_03130.
20) trans-Dodec-2-enoyl-[acp] <=> Dodecanoyl-[acyl-carrier protein]. Dodecanoyl-[acyl-carrier protein] + NAD+ <=> trans-Dodec-2-enoyl-[acp] + NADH + H+ (R04724, EC 1.3.1.9). Catalysed by enoyl-[acyl-carrier protein] reductase I: H9I45_16215; enoyl-[acyl-carrier protein] reductase / trans-2-enoyl-CoA reductase (NAD+): H9I45_16085; enoyl-[acyl-carrier protein] reductase II: H9I45_01670. Alternatively: Dodecanoyl-[acyl-carrier protein] + NADP+ <=> trans-Dodec-2-enoyl-[acp] + NADPH + H+ (R04725, EC 1.3.1.10). Catalysed by enoyl-[acyl-carrier protein] reductase I: H9I45_16215.
21) Dodecanoyl-[acyl-carrier protein] + Malonyl-[acyl-carrier protein] <=> 3-Oxotetradecanoyl-[acp]. Dodecanoyl-[acyl-carrier protein] + Malonyl-[acyl-carrier protein] <=> 3-Oxotetradecanoyl-[acp] + CO2 + Acyl-carrier protein (R04726, EC 2.3.1.179, 2.3.1.41). Catalysed by 3-oxoacyl-[acyl-carrier-protein] synthase I: H9I45_10390; 3-oxoacyl-[acyl-carrier-protein] synthase II: fabF.
22) 3-Oxotetradecanoyl-[acp] <=> (3R)-3-Hydroxytetradecanoyl-[acyl-carrier protein]. (3R)-3-Hydroxytetradecanoyl-[acyl-carrier protein] + NADP+ <=> 3-Oxotetradecanoyl-[acp] + NADPH + H+ (R04566, EC 1.1.1.100). Catalysed by 3-oxoacyl-[acyl-carrier protein] reductase: H9I45_00465, fabG, H9I45_06115, H9I45_07170.
23) (3R)-3-Hydroxytetradecanoyl-[acyl-carrier protein] <=> trans-Tetradec-2-enoyl-[acp]. (3R)-3-Hydroxytetradecanoyl-[acyl-carrier protein] <=> trans-Tetradec-2-enoyl-[acp] + H2O (R04568, EC 4.2.1.59). Catalysed by 3-hydroxyacyl-[acyl-carrier-protein] dehydratase: H9I45_10395; UDP-3-O-[3-hydroxymyristoyl] N-acetylglucosamine deacetylase / 3-hydroxyacyl-[acyl-carrier-protein] dehydratase: H9I45_03130.
24) trans-Tetradec-2-enoyl-[acp] <=> Tetradecanoyl-[acp]. Tetradecanoyl-[acp] + NAD+ <=> trans-Tetradec-2-enoyl-[acp] + NADH + H+ (R04966, EC 1.3.1.9). Catalysed by enoyl-[acyl-carrier protein] reductase I: H9I45_16215; enoyl-[acyl-carrier protein] reductase / trans-2-enoyl-CoA reductase (NAD+): H9I45_16085; enoyl-[acyl-carrier protein] reductase II: H9I45_01670. Alternatively: Tetradecanoyl-[acp] + NADP+ <=> trans-Tetradec-2-enoyl-[acp] + NADPH + H+ (R04967, EC 1.3.1.10). Catalysed by enoyl-[acyl-carrier protein] reductase I: H9I45_16215.
25) Tetradecanoyl-[acp] + Malonyl-[acyl-carrier protein] <=> 3-Oxohexadecanoyl-[acp]. Tetradecanoyl-[acp] + Malonyl-[acyl-carrier protein] <=> 3-Oxohexadecanoyl-[acp] + CO2 + Acyl-carrier protein (R04968, EC 2.3.1.179, 2.3.1.41). Catalysed by 3-oxoacyl-[acyl-carrier-protein] synthase I: H9I45_10390; 3-oxoacyl-[acyl-carrier-protein] synthase II: fabF.
26) 3-Oxohexadecanoyl-[acp] <=> (3R)-3-Hydroxypalmitoyl-[acyl-carrier protein]. (3R)-3-Hydroxypalmitoyl-[acyl-carrier protein] + NADP+ <=> 3-Oxohexadecanoyl-[acp] + NADPH + H+ (R04543, EC 1.1.1.100). Catalysed by 3-oxoacyl-[acyl-carrier protein] reductase: H9I45_00465, fabG, H9I45_06115, H9I45_07170.
27) (3R)-3-Hydroxypalmitoyl-[acyl-carrier protein] <=> trans-Hexadec-2-enoyl-[acp]. (3R)-3-Hydroxypalmitoyl-[acyl-carrier protein] <=> trans-Hexadec-2-enoyl-[acp] + H2O (R04544, EC 4.2.1.59). Catalysed by 3-hydroxyacyl-[acyl-carrier-protein] dehydratase: H9I45_10395; UDP-3-O-[3-hydroxymyristoyl] N-acetylglucosamine deacetylase / 3-hydroxyacyl-[acyl-carrier-protein] dehydratase: H9I45_03130.
28) trans-Hexadec-2-enoyl-[acp] <=> Hexadecanoyl-[acp]. Hexadecanoyl-[acp] + NAD+ <=> trans-Hexadec-2-enoyl-[acp] + NADH + H+ (R04969, EC 1.3.1.9). Catalysed by enoyl-[acyl-carrier protein] reductase I: H9I45_16215; enoyl-[acyl-carrier protein] reductase / trans-2-enoyl-CoA reductase (NAD+): H9I45_16085; enoyl-[acyl-carrier protein] reductase II: H9I45_01670. Alternatively: Hexadecanoyl-[acp] + NADP+ <=> trans-Hexadec-2-enoyl-[acp] + NADPH + H+ (R04970, EC 1.3.1.10). Catalysed by enoyl-[acyl-carrier protein] reductase I: H9I45_16215.

Citrate cycle (TCA cycle, Krebs cycle) (module M00009, complete in this genome):
1) Acetyl-CoA + Oxaloacetate <=> Citrate. Citrate + CoA <=> Acetyl-CoA + H2O + Oxaloacetate (R00351, EC 2.3.3.1). Catalysed by citrate synthase: H9I45_07325.
2) Citrate <=> Isocitrate. Citrate <=> cis-Aconitate + H2O (R01325, EC 4.2.1.3). Catalysed by aconitate hydratase: H9I45_02270. Then: Isocitrate <=> cis-Aconitate + H2O (R01900, EC 4.2.1.3). Catalysed by aconitate hydratase: H9I45_02270. Alternatively: Citrate <=> Isocitrate (R01324, EC 4.2.1.3). Catalysed by aconitate hydratase: H9I45_02270.
3) Isocitrate <=> 2-Oxoglutarate. Isocitrate + NADP+ <=> Oxalosuccinate + NADPH + H+ (R01899, EC 1.1.1.42). Catalysed by isocitrate dehydrogenase: H9I45_15895. Then: Oxalosuccinate <=> 2-Oxoglutarate + CO2 (R00268, EC 1.1.1.42). Catalysed by isocitrate dehydrogenase: H9I45_15895. Alternatively: Isocitrate + NADP+ <=> 2-Oxoglutarate + CO2 + NADPH + H+ (R00267, EC 1.1.1.42). Catalysed by isocitrate dehydrogenase: H9I45_15895.
4) 2-Oxoglutarate + Enzyme N6-(lipoyl)lysine => [Dihydrolipoyllysine-residue succinyltransferase] S-succinyldihydrolipoyllysine. 2-Oxoglutarate + Thiamin diphosphate <=> 3-Carboxy-1-hydroxypropyl-ThPP + CO2 (R00621, EC 1.2.4.2). Catalysed by 2-oxoglutarate dehydrogenase E1 component: H9I45_08930. Then: 3-Carboxy-1-hydroxypropyl-ThPP + Enzyme N6-(lipoyl)lysine <=> [Dihydrolipoyllysine-residue succinyltransferase] S-succinyldihydrolipoyllysine + Thiamin diphosphate (R03316, EC 1.2.4.2). Catalysed by 2-oxoglutarate dehydrogenase E1 component: H9I45_08930. Alternatively: 2-Oxoglutarate + Enzyme N6-(lipoyl)lysine <=> [Dihydrolipoyllysine-residue succinyltransferase] S-succinyldihydrolipoyllysine + CO2 (R01700, EC 1.2.4.2). Catalysed by 2-oxoglutarate dehydrogenase E1 component: H9I45_08930.
5) [Dihydrolipoyllysine-residue succinyltransferase] S-succinyldihydrolipoyllysine => Succinyl-CoA + Enzyme N6-(dihydrolipoyl)lysine. Succinyl-CoA + Enzyme N6-(dihydrolipoyl)lysine <=> CoA + [Dihydrolipoyllysine-residue succinyltransferase] S-succinyldihydrolipoyllysine (R02570, EC 2.3.1.61). Catalysed by 2-oxoglutarate dehydrogenase E2 component (dihydrolipoamide succinyltransferase): H9I45_05515, odhB (H9I45_08925).
6) Enzyme N6-(dihydrolipoyl)lysine <=> Enzyme N6-(lipoyl)lysine. Enzyme N6-(dihydrolipoyl)lysine + NAD+ <=> Enzyme N6-(lipoyl)lysine + NADH + H+ (R07618, EC 1.8.1.4). Catalysed by dihydrolipoyl dehydrogenase: lpdA (H9I45_04475), lpdA (H9I45_12910).
7) Succinyl-CoA <=> Succinate. ATP + Succinate + CoA <=> ADP + Orthophosphate + Succinyl-CoA (R00405, EC 6.2.1.5). Catalysed by succinyl-CoA synthetase alpha subunit: sucD (H9I45_03110); succinyl-CoA synthetase beta subunit: sucC (H9I45_04020).
8) Succinate <=> Fumarate. Quinone + Succinate <=> Hydroquinone + Fumarate (R02164, EC 1.3.5.1). Catalysed by succinate dehydrogenase flavoprotein subunit: H9I45_11075; succinate dehydrogenase iron-sulfur subunit: H9I45_11080; succinate dehydrogenase cytochrome b subunit: H9I45_11070.
9) Fumarate <=> (S)-Malate. (S)-Malate <=> Fumarate + H2O (R01082, EC 4.2.1.2). Catalysed by fumarate hydratase, class II: fumC (H9I45_01355).
10) (S)-Malate <=> Oxaloacetate. (S)-Malate + NAD+ <=> Oxaloacetate + NADH + H+ (R00342, EC 1.1.1.37). Catalysed by malate dehydrogenase: mdh (H9I45_14030). Alternatively: (S)-Malate + Quinone <=> Oxaloacetate + Hydroquinone (R00361, EC 1.1.5.4). Catalysed by malate dehydrogenase (quinone): mqo (H9I45_03230).

Valine/isoleucine biosynthesis, pyruvate => valine / 2-oxobutanoate => isoleucine (module M00019, complete in this genome):
1) Pyruvate <=> (S)-2-Acetolactate. (S)-2-Acetolactate + CO2 <=> 2 Pyruvate (R00226, EC 2.2.1.6). Catalysed by acetolactate synthase I/II/III large subunit: H9I45_02730, ilvB (H9I45_09430); acetolactate synthase I/III small subunit: ilvN (H9I45_09425).
2) (S)-2-Acetolactate <=> 3-Hydroxy-3-methyl-2-oxobutanoic acid (R05071, EC 1.1.1.86). Catalysed by ketol-acid reductoisomerase: ilvC (H9I45_09420).
3) 3-Hydroxy-3-methyl-2-oxobutanoic acid => (R)-2,3-Dihydroxy-3-methylbutanoate. (R)-2,3-Dihydroxy-3-methylbutanoate + NADP+ <=> 3-Hydroxy-3-methyl-2-oxobutanoic acid + NADPH + H+ (R04440, EC 1.1.1.86). Catalysed by ketol-acid reductoisomerase: ilvC.
* Alternative to steps 2-3: (S)-2-Acetolactate => (R)-2,3-Dihydroxy-3-methylbutanoate. (R)-2,3-Dihydroxy-3-methylbutanoate + NADP+ <=> (S)-2-Acetolactate + NADPH + H+ (R04439, EC 1.1.1.86). Catalysed by ketol-acid reductoisomerase: ilvC.
4) (R)-2,3-Dihydroxy-3-methylbutanoate <=> 3-Methyl-2-oxobutanoic acid. (R)-2,3-Dihydroxy-3-methylbutanoate <=> 3-Methyl-2-oxobutanoic acid + H2O (R04441, EC 4.2.1.9). Catalysed by dihydroxy-acid dehydratase: ilvD (H9I45_09435).
5) 3-Methyl-2-oxobutanoic acid <=> L-Valine. L-Valine + 2-Oxoglutarate <=> 3-Methyl-2-oxobutanoic acid + L-Glutamate (R01214, EC 2.6.1.42). Catalysed by branched-chain amino acid aminotransferase: H9I45_04985, H9I45_13375.
6) New starting compound: 2-Oxobutanoate <=> (S)-2-Aceto-2-hydroxybutanoate. Pyruvate + 2-Oxobutanoate <=> (S)-2-Aceto-2-hydroxybutanoate + CO2 (R08648, EC 2.2.1.6). Catalysed by acetolactate synthase I/II/III large subunit: H9I45_02730, ilvB; acetolactate synthase I/III small subunit: ilvN.
7) (S)-2-Aceto-2-hydroxybutanoate <=> (R)-3-Hydroxy-3-methyl-2-oxopentanoate (R05069, EC 1.1.1.86). Catalysed by ketol-acid reductoisomerase: ilvC.
8) (R)-3-Hydroxy-3-methyl-2-oxopentanoate => (R)-2,3-Dihydroxy-3-methylpentanoate. (R)-2,3-Dihydroxy-3-methylpentanoate + NADP+ <=> (R)-3-Hydroxy-3-methyl-2-oxopentanoate + NADPH + H+ (R05068, EC 1.1.1.86). Catalysed by ketol-acid reductoisomerase: ilvC.
9) (R)-2,3-Dihydroxy-3-methylpentanoate <=> (S)-3-Methyl-2-oxopentanoic acid. (R)-2,3-Dihydroxy-3-methylpentanoate <=> (S)-3-Methyl-2-oxopentanoic acid + H2O (R05070, EC 4.2.1.9). Catalysed by dihydroxy-acid dehydratase: ilvD.
10) (S)-3-Methyl-2-oxopentanoic acid <=> L-Isoleucine. L-Isoleucine + 2-Oxoglutarate <=> (S)-3-Methyl-2-oxopentanoic acid + L-Glutamate (R02199, EC 2.6.1.42). Catalysed by branched-chain amino acid aminotransferase: H9I45_04985, H9I45_13375.

De novo purine biosynthesis, PRPP + glutamine => IMP (module M00048, complete in this genome):
1) 5-Phospho-alpha-D-ribose 1-diphosphate + L-Glutamine <=> 5-Phosphoribosylamine. 5-Phosphoribosylamine + Diphosphate + L-Glutamate <=> L-Glutamine + 5-Phospho-alpha-D-ribose 1-diphosphate + H2O (R01072, EC 2.4.2.14). Catalysed by amidophosphoribosyltransferase: H9I45_08710.
2) 5-Phosphoribosylamine <=> 5'-Phosphoribosylglycinamide. ATP + 5-Phosphoribosylamine + Glycine <=> ADP + Orthophosphate + 5'-Phosphoribosylglycinamide (R04144, EC 6.3.4.13). Catalysed by phosphoribosylamine---glycine ligase: purD (H9I45_09895).
3) 5'-Phosphoribosylglycinamide <=> 5'-Phosphoribosyl-N-formylglycinamide. 10-Formyltetrahydrofolate + 5'-Phosphoribosylglycinamide <=> Tetrahydrofolate + 5'-Phosphoribosyl-N-formylglycinamide (R04325, EC 2.1.2.2). Catalysed by phosphoribosylglycinamide formyltransferase 1: H9I45_11090.
4) 5'-Phosphoribosyl-N-formylglycinamide <=> 2-(Formamido)-N1-(5'-phosphoribosyl)acetamidine. ATP + 5'-Phosphoribosyl-N-formylglycinamide + L-Glutamine + H2O <=> ADP + Orthophosphate + 2-(Formamido)-N1-(5'-phosphoribosyl)acetamidine + L-Glutamate (R04463, EC 6.3.5.3). Catalysed by phosphoribosylformylglycinamidine synthase: purL (H9I45_01055).
5) 2-(Formamido)-N1-(5'-phosphoribosyl)acetamidine <=> Aminoimidazole ribotide. ATP + 2-(Formamido)-N1-(5'-phosphoribosyl)acetamidine <=> ADP + Orthophosphate + Aminoimidazole ribotide (R04208, EC 6.3.3.1). Catalysed by phosphoribosylformylglycinamidine cyclo-ligase: H9I45_06620.
6) Aminoimidazole ribotide <=> 5-Carboxyamino-1-(5-phospho-D-ribosyl)imidazole. ATP + Aminoimidazole ribotide + HCO3- <=> ADP + Orthophosphate + 5-Carboxyamino-1-(5-phospho-D-ribosyl)imidazole (R07404, EC 6.3.4.18). Catalysed by 5-(carboxyamino)imidazole ribonucleotide synthase: H9I45_12945.
7) 5-Carboxyamino-1-(5-phospho-D-ribosyl)imidazole <=> 1-(5-Phospho-D-ribosyl)-5-amino-4-imidazolecarboxylate (R07405, EC 5.4.99.18). Catalysed by 5-(carboxyamino)imidazole ribonucleotide mutase: purE (H9I45_12940).
8) 1-(5-Phospho-D-ribosyl)-5-amino-4-imidazolecarboxylate <=> 1-(5'-Phosphoribosyl)-5-amino-4-(N-succinocarboxamide)-imidazole. ATP + 1-(5-Phospho-D-ribosyl)-5-amino-4-imidazolecarboxylate + L-Aspartate <=> ADP + Orthophosphate + 1-(5'-Phosphoribosyl)-5-amino-4-(N-succinocarboxamide)-imidazole (R04591, EC 6.3.2.6). Catalysed by phosphoribosylaminoimidazole-succinocarboxamide synthase: H9I45_16080.
9) 1-(5'-Phosphoribosyl)-5-amino-4-(N-succinocarboxamide)-imidazole <=> 1-(5'-Phosphoribosyl)-5-amino-4-imidazolecarboxamide. 1-(5'-Phosphoribosyl)-5-amino-4-(N-succinocarboxamide)-imidazole <=> Fumarate + 1-(5'-Phosphoribosyl)-5-amino-4-imidazolecarboxamide (R04559, EC 4.3.2.2). Catalysed by adenylosuccinate lyase: purB (H9I45_01645).
10) 1-(5'-Phosphoribosyl)-5-amino-4-imidazolecarboxamide <=> 1-(5'-Phosphoribosyl)-5-formamido-4-imidazolecarboxamide. 10-Formyltetrahydrofolate + 1-(5'-Phosphoribosyl)-5-amino-4-imidazolecarboxamide <=> Tetrahydrofolate + 1-(5'-Phosphoribosyl)-5-formamido-4-imidazolecarboxamide (R04560, EC 2.1.2.3). Catalysed by phosphoribosylaminoimidazolecarboxamide formyltransferase / IMP cyclohydrolase: purH (H9I45_09195).
11) 1-(5'-Phosphoribosyl)-5-formamido-4-imidazolecarboxamide <=> IMP. IMP + H2O <=> 1-(5'-Phosphoribosyl)-5-formamido-4-imidazolecarboxamide (R01127, EC 3.5.4.10). Catalysed by phosphoribosylaminoimidazolecarboxamide formyltransferase / IMP cyclohydrolase: purH.

Heme biosynthesis, plants and bacteria, glutamate => heme (module M00121, complete in this genome):
1) L-Glutamate <=> L-Glutamyl-tRNA(Glu). tRNA(Glu) + L-Glutamate + ATP <=> L-Glutamyl-tRNA(Glu) + Diphosphate + AMP (R05578, EC 6.1.1.17). Catalysed by glutamyl-tRNA synthetase: H9I45_10665.
2) L-Glutamyl-tRNA(Glu) <=> (S)-4-Amino-5-oxopentanoate. L-Glutamyl-tRNA(Glu) + NADPH + H+ <=> (S)-4-Amino-5-oxopentanoate + tRNA(Glu) + NADP+ (R04109, EC 1.2.1.70). Catalysed by glutamyl-tRNA reductase: hemA (H9I45_05570).
3) (S)-4-Amino-5-oxopentanoate <=> 5-Aminolevulinate. 5-Aminolevulinate <=> (S)-4-Amino-5-oxopentanoate (R02272, EC 5.4.3.8). Catalysed by glutamate-1-semialdehyde 2,1-aminomutase: hemL (H9I45_05555).
4) 5-Aminolevulinate <=> Porphobilinogen. 2 5-Aminolevulinate <=> Porphobilinogen + 2 H2O (R00036, EC 4.2.1.24). Catalysed by porphobilinogen synthase: hemB (H9I45_05560).
5) Porphobilinogen <=> Hydroxymethylbilane. 4 Porphobilinogen + H2O <=> Hydroxymethylbilane + 4 Ammonia (R00084, EC 2.5.1.61). Catalysed by hydroxymethylbilane synthase: hemC (H9I45_05565).
6) Hydroxymethylbilane <=> Uroporphyrinogen III. Hydroxymethylbilane <=> Uroporphyrinogen III + H2O (R03165, EC 4.2.1.75). Catalysed by uroporphyrinogen-III synthase: H9I45_11320.
7) Uroporphyrinogen III <=> Coproporphyrinogen III. Uroporphyrinogen III <=> Coproporphyrinogen III + 4 CO2 (R03197, EC 4.1.1.37). Catalysed by uroporphyrinogen decarboxylase: hemE (H9I45_05550).
8) Coproporphyrinogen III <=> Protoporphyrinogen IX. Coproporphyrinogen III + Oxygen <=> Protoporphyrinogen IX + 2 CO2 + 2 H2O (R03220, EC 1.3.3.3). Catalysed by coproporphyrinogen III oxidase: hemF (H9I45_05545). Alternatively: Coproporphyrinogen III + 2 S-Adenosyl-L-methionine <=> Protoporphyrinogen IX + 2 CO2 + 2 L-Methionine + 2 5'-Deoxyadenosine (R06895, EC 1.3.98.3). Catalysed by oxygen-independent coproporphyrinogen III oxidase: hemN (H9I45_07680).
9) Protoporphyrinogen IX <=> Protoporphyrin. Protoporphyrinogen IX + 3 Acceptor <=> Protoporphyrin + 3 Reduced acceptor (R12605, EC 1.3.99.-). Catalysed by protoporphyrinogen IX oxidase: H9I45_05590.
10) Protoporphyrin <=> Heme. Protoporphyrin + Fe2+ <=> Heme + 2 H+ (R00310, EC 4.98.1.1). Catalysed by protoporphyrin/coproporphyrin ferrochelatase: hemH (H9I45_05585).

Histidine biosynthesis, PRPP => histidine (module M00026, complete in this genome):
1) 5-Phospho-alpha-D-ribose 1-diphosphate <=> 1-(5-Phospho-D-ribosyl)-ATP. 1-(5-Phospho-D-ribosyl)-ATP + Diphosphate <=> ATP + 5-Phospho-alpha-D-ribose 1-diphosphate (R01071, EC 2.4.2.17). Catalysed by ATP phosphoribosyltransferase: H9I45_02795.
2) 1-(5-Phospho-D-ribosyl)-ATP <=> Phosphoribosyl-AMP. 1-(5-Phospho-D-ribosyl)-ATP + H2O <=> Phosphoribosyl-AMP + Diphosphate (R04035, EC 3.6.1.31). Catalysed by phosphoribosyl-AMP cyclohydrolase / phosphoribosyl-ATP pyrophosphohydrolase: H9I45_02760.
3) Phosphoribosyl-AMP <=> 5-(5-Phospho-D-ribosylaminoformimino)-1-(5-phosphoribosyl)-imidazole-4-carboxamide. Phosphoribosyl-AMP + H2O <=> 5-(5-Phospho-D-ribosylaminoformimino)-1-(5-phosphoribosyl)-imidazole-4-carboxamide (R04037, EC 3.5.4.19). Catalysed by phosphoribosyl-AMP cyclohydrolase / phosphoribosyl-ATP pyrophosphohydrolase: H9I45_02760.
4) 5-(5-Phospho-D-ribosylaminoformimino)-1-(5-phosphoribosyl)-imidazole-4-carboxamide <=> N-(5'-Phospho-D-1'-ribulosylformimino)-5-amino-1-(5''-phospho-D-ribosyl)-4-imidazolecarboxamide (R04640, EC 5.3.1.16). Catalysed by phosphoribosylformimino-5-aminoimidazole carboxamide ribotide isomerase: hisA (H9I45_02770).
5) N-(5'-Phospho-D-1'-ribulosylformimino)-5-amino-1-(5''-phospho-D-ribosyl)-4-imidazolecarboxamide <=> D-erythro-1-(Imidazol-4-yl)glycerol 3-phosphate. N-(5'-Phospho-D-1'-ribulosylformimino)-5-amino-1-(5''-phospho-D-ribosyl)-4-imidazolecarboxamide + L-Glutamine <=> D-erythro-1-(Imidazol-4-yl)glycerol 3-phosphate + 1-(5'-Phosphoribosyl)-5-amino-4-imidazolecarboxamide + L-Glutamate (R04558, EC 4.3.2.10). Catalysed by imidazole glycerol-phosphate synthase subunit HisF: hisF (H9I45_02765); imidazole glycerol-phosphate synthase subunit HisH: hisH (H9I45_02775).
6) D-erythro-1-(Imidazol-4-yl)glycerol 3-phosphate <=> 3-(Imidazol-4-yl)-2-oxopropyl phosphate. D-erythro-1-(Imidazol-4-yl)glycerol 3-phosphate <=> 3-(Imidazol-4-yl)-2-oxopropyl phosphate + H2O (R03457, EC 4.2.1.19). Catalysed by imidazoleglycerol-phosphate dehydratase / histidinol-phosphatase: hisB (H9I45_02780).
7) 3-(Imidazol-4-yl)-2-oxopropyl phosphate <=> L-Histidinol phosphate. L-Histidinol phosphate + 2-Oxoglutarate <=> 3-(Imidazol-4-yl)-2-oxopropyl phosphate + L-Glutamate (R03243, EC 2.6.1.9). Catalysed by histidinol-phosphate aminotransferase: hisC (H9I45_02785).
8) L-Histidinol phosphate <=> L-Histidinol. L-Histidinol phosphate + H2O <=> L-Histidinol + Orthophosphate (R03013, EC 3.1.3.15). Catalysed by imidazoleglycerol-phosphate dehydratase / histidinol-phosphatase: hisB.
9) L-Histidinol <=> L-Histidinal. L-Histidinol + NAD+ <=> L-Histidinal + NADH + H+ (R03012, EC 1.1.1.23). Catalysed by histidinol dehydrogenase: hisD (H9I45_02790).
10) L-Histidinal <=> L-Histidine. L-Histidinal + H2O + NAD+ <=> L-Histidine + NADH + H+ (R01163, EC 1.1.1.23). Catalysed by histidinol dehydrogenase: hisD.

Glycolysis (Embden-Meyerhof pathway), glucose => pyruvate (module M00001, complete in this genome):
1) alpha-D-Glucose <=> alpha-D-Glucose 6-phosphate. Polyphosphate + alpha-D-Glucose <=> Polyphosphate + alpha-D-Glucose 6-phosphate (R02189, EC 2.7.1.63). Catalysed by polyphosphate glucokinase: H9I45_02325.
2) alpha-D-Glucose 6-phosphate <=> D-Fructose 6-phosphate (R13199, EC 5.3.1.9). Catalysed by glucose-6-phosphate isomerase: pgi (H9I45_12090).
3) D-Fructose 6-phosphate <=> D-Fructose 1,6-bisphosphate. ATP + D-Fructose 6-phosphate <=> ADP + D-Fructose 1,6-bisphosphate (R00756, EC 2.7.1.11). Catalysed by 6-phosphofructokinase 1: pfkA (H9I45_15600).
4) D-Fructose 1,6-bisphosphate <=> Glycerone phosphate + D-Glyceraldehyde 3-phosphate (R01068, EC 4.1.2.13). Catalysed by fructose-bisphosphate aldolase, class II: fbaA (H9I45_09115).
5) Glycerone phosphate <=> D-Glyceraldehyde 3-phosphate. D-Glyceraldehyde 3-phosphate <=> Glycerone phosphate (R01015, EC 5.3.1.1). Catalysed by triosephosphate isomerase (TIM): H9I45_06690.
6) D-Glyceraldehyde 3-phosphate <=> 3-Phospho-D-glyceroyl phosphate. D-Glyceraldehyde 3-phosphate + Orthophosphate + NAD+ <=> 3-Phospho-D-glyceroyl phosphate + NADH + H+ (R01061, EC 1.2.1.12). Catalysed by glyceraldehyde 3-phosphate dehydrogenase (phosphorylating): H9I45_00155, gap (H9I45_15605).
7) 3-Phospho-D-glyceroyl phosphate <=> 3-Phospho-D-glycerate. ATP + 3-Phospho-D-glycerate <=> ADP + 3-Phospho-D-glyceroyl phosphate (R01512, EC 2.7.2.3). Catalysed by phosphoglycerate kinase: H9I45_11645.
8) 3-Phospho-D-glycerate <=> 2-Phospho-D-glycerate. 2-Phospho-D-glycerate <=> 3-Phospho-D-glycerate (R01518, EC 5.4.2.11, 5.4.2.12). Catalysed by 2,3-bisphosphoglycerate-dependent phosphoglycerate mutase: H9I45_03005; 2,3-bisphosphoglycerate-independent phosphoglycerate mutase: H9I45_12590.
9) 2-Phospho-D-glycerate <=> Phosphoenolpyruvate. 2-Phospho-D-glycerate <=> Phosphoenolpyruvate + H2O (R00658, EC 4.2.1.11). Catalysed by enolase 1/2/3: eno (H9I45_07330).
10) Phosphoenolpyruvate <=> Pyruvate. ATP + Pyruvate <=> ADP + Phosphoenolpyruvate (R00200, EC 2.7.1.40). Catalysed by pyruvate kinase: pyk (H9I45_11115).
